# Cardiolipin Biosynthesis CL(i-12:0/a-17:0/i-12:0/i-24:0) (SMP0050216, PW051124)

Organism: Homo sapiens
Category: Disease

## Summary
Cardiolipin (CL) is an important component of the inner mitochondrial membrane where it constitutes about 20% of the total lipid composition. It is essential for the optimal function of numerous enzymes that are involved in mitochondrial energy metabolism. (Wikipedia) Cardiolipin biosynthesis occurs mainly in the mitochondria, but there also exists an alternative synthesis route for CDP-diacylglycerol that takes place in the endoplasmic reticulum. This second route may supplement this pathway. All membrane-localized enzymes are coloured dark green in the image. First, dihydroxyacetone phosphate (or glycerone phosphate) from glycolysis is used by the cytosolic enzyme glycerol-3-phosphate dehydrogenase [NAD(+)] to synthesize sn-glycerol 3-phosphate. Second, the mitochondrial outer membrane enzyme glycerol-3-phosphate acyltransferase esterifies an acyl-group to the sn-1 position of sn-glycerol 3-phosphate to form 1-acyl-sn-glycerol 3-phosphate (lysophosphatidic acid or LPA). Third, the enzyme 1-acyl-sn-glycerol-3-phosphate acyltransferase converts LPA into phosphatidic acid (PA or 1,2-diacyl-sn-glycerol 3-phosphate) by esterifying an acyl-group to the sn-2 position of the glycerol backbone. PA is then transferred to the inner mitochondrial membrane to continue cardiolipin synthesis. Fourth, magnesium-dependent phosphatidate cytidylyltransferase catalyzes the conversion of PA into CDP-diacylglycerol. Fifth, CDP-diacylglycerol--glycerol-3-phosphate 3-phosphatidyltransferase synthesizes phosphatidylglycerophosphate (PGP). Sixth, phosphatidylglycerophosphatase and protein-tyrosine phosphatase dephosphorylates PGP to form phosphatidylglycerol (PG). Last, cardiolipin synthase catalyzes the synthesis of cardiolipin by transferring a phosphatidyl group from a second CDP-diacylglycerol to PG. It requires a divalent metal cation cofactor. Newly synthesized cardiolipins undergo remodeling, a process carried out by the enzyme tafazzin. A mutated tafazzin gene disrupts this post-synthetic remodeling and causes Barth syndrome (BTHS), an X-linked human disease (PMID: 16973164). BTHS patients seem to lack acyl specificity and consequently, many potential cardiolipin species can exist (PMID: 16226238).

## Proteins
Phosphatidate cytidylyltransferase 2 (CDS2, O95674); Cardiolipin synthase (CRLS1, Q9UJA2); CDP-diacylglycerol--glycerol-3-phosphate 3-phosphatidyltransferase, mitochondrial (PGS1, Q32NB8); Glycerol-3-phosphate acyltransferase 1, mitochondrial (GPAM, Q9HCL2); Glycerol-3-phosphate dehydrogenase [NAD(+)], cytoplasmic (GPD1, P21695); Phosphatidylglycerophosphatase and protein-tyrosine phosphatase 1 (PTPMT1, Q8WUK0); 1-acyl-sn-glycerol-3-phosphate acyltransferase epsilon (AGPAT5, Q9NUQ2)

## Metabolites
Anteisoheptadecanoyl-CoA; CDP-DG(i-12:0/a-17:0); CDP-DG(i-12:0/i-24:0); CL(i-12:0/a-17:0/i-12:0/i-24:0); Coenzyme A; Cytidine monophosphate; Cytidine triphosphate; Dihydroxyacetone phosphate; Glycerol 3-phosphate; Hydrogen Ion; Isododecanoyl-CoA; LPA(i-12:0/0:0); NAD; NADH; PA(i-12:0/a-17:0); PG(i-12:0/a-17:0); PGP(i-12:0/a-17:0); Phosphate; Pyrophosphate; Water

## Steps
1. NADH + Dihydroxyacetone phosphate + Hydrogen Ion => NAD + Glycerol 3-phosphate; catalyst: Glycerol-3-phosphate dehydrogenase [NAD(+)], cytoplasmic (GPD1)
2. Isododecanoyl-CoA + Glycerol 3-phosphate => Coenzyme A + LPA(i-12:0/0:0); catalyst: Glycerol-3-phosphate acyltransferase 1, mitochondrial (GPAM)
3. LPA(i-12:0/0:0) + Anteisoheptadecanoyl-CoA => Coenzyme A + PA(i-12:0/a-17:0); catalyst: 1-acyl-sn-glycerol-3-phosphate acyltransferase epsilon (AGPAT5)
4. Cytidine triphosphate + PA(i-12:0/a-17:0) => CDP-DG(i-12:0/a-17:0) + Pyrophosphate; catalyst: Phosphatidate cytidylyltransferase 2 (CDS2); EC 2.7.7.41
5. CDP-DG(i-12:0/a-17:0) + Glycerol 3-phosphate => Cytidine monophosphate + PGP(i-12:0/a-17:0); catalyst: CDP-diacylglycerol--glycerol-3-phosphate 3-phosphatidyltransferase, mitochondrial (PGS1); EC 2.7.8.5
6. Water + PGP(i-12:0/a-17:0) => Phosphate + PG(i-12:0/a-17:0); catalyst: Phosphatidylglycerophosphatase and protein-tyrosine phosphatase 1 (PTPMT1)
7. CDP-DG(i-12:0/i-24:0) + PG(i-12:0/a-17:0) => Cytidine monophosphate + CL(i-12:0/a-17:0/i-12:0/i-24:0); catalyst: Cardiolipin synthase (CRLS1)

## Linked pathways
Glycolysis via Dihydroxyacetone phosphate

## References
PMID 16678169, PMID 21173190, PMID 22409430, PMID 18238778, PMID 16460752, PMID 24549054, PMID 7772607, PMID 14702039, PMID 17974005